Phenylalanine metabolism in Staphylococcus aureus M1037
Subsystem of AGORA2 Staphylococcus aureus M1037, a genome-scale metabolic model of Staphylococcus aureus M1037, version 2.01. It holds 11 reactions and 11 genes.

reaction | equation | compartment | EC | gene rule | PMID
DDPA: 3-deoxy-D-arabino-heptulosonate 7-phosphate synthetase | D-Erythrose 4-phosphate + Water + Phosphoenolpyruvate -> 2-Dehydro-3-deoxy-D-arabino-heptonate 7-phosphate + hydrogenphosphate | cytosol | 4.1.2.15 | unknown genes and U5A_RS12095 | -
DHQS: 3-dehydroquinate synthase | 2-Dehydro-3-deoxy-D-arabino-heptonate 7-phosphate -> 3-Dehydroquinate + hydrogenphosphate | cytosol | 4.2.3.4 | U5A_RS10760 | -
DHQTi: 3-dehydroquinate dehydratase, irreversible | 3-Dehydroquinate -> 3-Dehydroshikimate + Water | cytosol | 4.2.1.10 | U5A_RS07725 | -
SHK3Dr: shikimate dehydrogenase | 3-Dehydroshikimate + proton + Nicotinamide adenine dinucleotide phosphate - reduced <-> Nicotinamide adenine dinucleotide phosphate + Shikimate | cytosol | 1.1.1.25 | U5A_RS11385 | -
SHKK: shikimate kinase | ATP + Shikimate -> ADP + proton + Shikimate 5-phosphate | cytosol | 2.7.1.71 | 1158712.3.1408_1.peg | -
PSCVT: 3-phosphoshikimate 1-carboxyvinyltransferase | Phosphoenolpyruvate + Shikimate 5-phosphate <-> 5-O-(1-Carboxyvinyl)-3-phosphoshikimate + hydrogenphosphate | cytosol | 2.5.1.19 | 1158712.3.1334_6.peg | -
CHORS: chorismate synthase | 5-O-(1-Carboxyvinyl)-3-phosphoshikimate -> chorismate + hydrogenphosphate | cytosol | 4.2.3.5 | 1158712.3.1336.peg | -
CHORM: chorismate mutase | chorismate -> Prephenate | cytosol | 5.4.99.5 | 1158712.3.1609_10.peg | -
LARGNAT: L-arogenate:2-oxoglutarate aminotransferase | L-Arogenate + Oxaloacetate <-> L-aspartate + Prephenate | cytosol | 2.6.1.57 | 1158712.3.1867_21.peg or 1158712.3.644_17.peg | -
PPNDH: prephenate dehydratase | proton + Prephenate -> Carbon dioxide + Water + keto-phenylpyruvate | cytosol | 4.2.1.51 | 1158712.3.1845_13.peg | -
PHETA1: Phenylalanine Transaminase | 2-Oxoglutarate + L-phenylalanine <-> L-glutamate + keto-phenylpyruvate | cytosol | 2.6.1.1, 2.6.1.42, 2.6.1.5, 2.6.1.57, 2.6.1.58, 2.6.1.9 | 1158712.3.1867_21.peg or 1158712.3.644_17.peg | -